myb71 (jotech/gapseq): L-tryptophan degradation V (side chain pathway)
Organism: an organism or community that the file does not name
47 reactions and 27 genes.

- NAD + Ethanol <=> H+ + NADH + Acetaldehyde in the cytosol. Ethanol:NAD+ oxidoreductase (EC 1.1.1.1), encoded by MYb71_1_142 or MYb71_1_210.
- H2O + NAD + Acetaldehyde => 2 H+ + NADH + Acetate in the cytosol. Acetaldehyde:NAD+ oxidoreductase (EC 1.2.1.3), encoded by MYb71_1_2085 or MYb71_1_209 or MYb71_1_2136 or MYb71_1_215 or MYb71_1_2166 or MYb71_1_2357 or MYb71_1_2579 or MYb71_1_410 or MYb71_1_601 or MYb71_1_948 or MYb71_2_1016 or MYb71_2_1409 or MYb71_2_1903 or MYb71_2_2012 or MYb71_2_2113 or MYb71_2_260 or MYb71_2_451 or MYb71_2_757 or MYb71_2_917.
- H2O + NADP + Acetaldehyde => 2 H+ + NADPH + Acetate in the cytosol. Acetaldehyde:NADP+ oxidoreductase (EC 1.2.1.4), encoded by MYb71_1_209 or MYb71_1_2136 or MYb71_1_215 or MYb71_1_2166 or MYb71_1_2357 or MYb71_1_2579 or MYb71_1_410 or MYb71_1_601 or MYb71_1_948 or MYb71_2_1016 or MYb71_2_1409 or MYb71_2_1903 or MYb71_2_2113 or MYb71_2_260 or MYb71_2_451 or MYb71_2_757 or MYb71_2_917.
- 2 H+ + NADH + beta-Alanine <=> H2O + NAD + 3-Aminopropanal in the cytosol. 3-aminopropanal:NAD+ oxidoreductase (EC 1.2.1.3), encoded by MYb71_1_2085 or MYb71_1_209 or MYb71_1_2136 or MYb71_1_215 or MYb71_1_2166 or MYb71_1_2357 or MYb71_1_2579 or MYb71_1_410 or MYb71_1_601 or MYb71_1_948 or MYb71_2_1016 or MYb71_2_1409 or MYb71_2_1903 or MYb71_2_2012 or MYb71_2_2113 or MYb71_2_260 or MYb71_2_451 or MYb71_2_757 or MYb71_2_917.
- NAD + Glycerol <=> H+ + NADH + D-Glyceraldehyde in the cytosol. Glycerol:NAD+ oxidoreductase (EC 1.1.1.1), encoded by MYb71_1_142 or MYb71_1_1519 or MYb71_1_210 or MYb71_1_2144 or MYb71_2_1725 or MYb71_2_1805 or MYb71_3_164.
- NAD + Retinol <=> H+ + NADH + Retinal in the cytosol. Retinol:NAD+ oxidoreductase (EC 1.1.1.1), encoded by MYb71_1_142 or MYb71_1_210.
- NADH + Mevaldate => NAD + Mevalonic acid in the cytosol. (R)-Mevalonate:NAD+ oxidoreductase (EC 1.1.1.1), encoded by MYb71_1_142 or MYb71_1_210.
- H+ + NADH + Propanal <=> NAD + Optal in the cytosol. Propane-1,3-diol:NAD+ 1-oxidoreductase (EC 1.1.1.1), encoded by MYb71_1_142 or MYb71_1_210.
- NAD + 2-phenylethanol <=> H+ + NADH + alpha-Tolualdehyde in the cytosol. Phenylethylalcohol:NAD+ oxidoreductase (EC 1.1.1.1), encoded by MYb71_1_142 or MYb71_1_210.
- H2O + NAD + alpha-Tolualdehyde <=> H+ + NADH + PACT in the cytosol. Phenylacetaldehyde:NAD+ oxidoreductase (EC 1.2.1.39), encoded by MYb71_1_209 or MYb71_1_2136 or MYb71_1_215 or MYb71_1_2166 or MYb71_1_2357 or MYb71_1_2579 or MYb71_1_410 or MYb71_1_601 or MYb71_1_948 or MYb71_2_1016 or MYb71_2_1409 or MYb71_2_1903 or MYb71_2_2113 or MYb71_2_260 or MYb71_2_451 or MYb71_2_757 or MYb71_2_917.
- H2O + NADP + alpha-Tolualdehyde <=> H+ + NADPH + PACT in the cytosol. Aldehyde:NADP+ oxidoreductase (EC 1.2.1.5), encoded by MYb71_1_1947 or MYb71_1_209 or MYb71_1_2136 or MYb71_1_215 or MYb71_1_2166 or MYb71_1_2357 or MYb71_1_2579 or MYb71_1_410 or MYb71_1_601 or MYb71_1_948 or MYb71_2_1016 or MYb71_2_1409 or MYb71_2_1903 or MYb71_2_2012 or MYb71_2_2113 or MYb71_2_260 or MYb71_2_451 or MYb71_2_757 or MYb71_2_917.
- H2O + NAD + Protocatechuatealdehyde <=> 2 H+ + NADH + Homoprotocatechuate in the cytosol. 3,4-Dihydroxyphenylacetaldehyde:NAD+ oxidoreductase (EC 1.2.1.3), encoded by MYb71_1_2085 or MYb71_1_209 or MYb71_1_2136 or MYb71_1_215 or MYb71_1_2166 or MYb71_1_2357 or MYb71_1_2579 or MYb71_1_410 or MYb71_1_601 or MYb71_1_948 or MYb71_2_1016 or MYb71_2_1409 or MYb71_2_1903 or MYb71_2_2012 or MYb71_2_2113 or MYb71_2_260 or MYb71_2_451 or MYb71_2_757 or MYb71_2_917.
- H2O + NADP + Protocatechuatealdehyde <=> 2 H+ + NADPH + Homoprotocatechuate in the cytosol. 3,4-Dihydroxyphenylacetaldehyde:NADP+ oxidoreductase (EC 1.2.1.5), encoded by MYb71_1_1947 or MYb71_1_209 or MYb71_1_2136 or MYb71_1_215 or MYb71_1_2166 or MYb71_1_2357 or MYb71_1_2579 or MYb71_1_410 or MYb71_1_601 or MYb71_1_948 or MYb71_2_1016 or MYb71_2_1409 or MYb71_2_1903 or MYb71_2_2012 or MYb71_2_2113 or MYb71_2_260 or MYb71_2_451 or MYb71_2_757 or MYb71_2_917.
- NAD + Tyrosol <=> H+ + NADH + 4-Hydroxyphenylacetaldehyde in the cytosol. 4-Hydroxyphenylethanol:NAD+ oxidoreductase (EC 1.1.1.1), encoded by MYb71_1_142 or MYb71_1_210.
- H2O + NAD + 4-Hydroxyphenylacetaldehyde <=> 2 H+ + NADH + 4-Hydroxyphenylacetate in the cytosol. 4-Hydroxyphenylacetaldehyde:NAD+ oxidoreductase (EC 1.2.1.5), encoded by MYb71_1_2136 or MYb71_1_215 or MYb71_1_2166 or MYb71_1_2579 or MYb71_1_410 or MYb71_1_601 or MYb71_1_948 or MYb71_2_1016 or MYb71_2_1409 or MYb71_2_1903 or MYb71_2_2113 or MYb71_2_260 or MYb71_2_451 or MYb71_2_757.
- H2O + NADP + 4-Hydroxyphenylacetaldehyde <=> 2 H+ + NADPH + 4-Hydroxyphenylacetate in the cytosol. 4-Hydroxyphenylacetaldehyde:NADP+ oxidoreductase (EC 1.2.1.5), encoded by MYb71_1_1947 or MYb71_1_209 or MYb71_1_2136 or MYb71_1_215 or MYb71_1_2166 or MYb71_1_2357 or MYb71_1_2579 or MYb71_1_410 or MYb71_1_601 or MYb71_1_948 or MYb71_2_1016 or MYb71_2_1409 or MYb71_2_1903 or MYb71_2_2012 or MYb71_2_2113 or MYb71_2_260 or MYb71_2_451 or MYb71_2_757 or MYb71_2_917.
- NAD + 5beta-Cholestane-3alpha,7alpha,26-triol <=> H+ + NADH + 3alpha,7alpha-Dihydroxy-5beta-cholestan-26-al in the cytosol. rxn03282 (EC 1.1.1.1), encoded by MYb71_1_142 or MYb71_1_210.
- NAD + 3,4-Dihydroxyphenylethyleneglycol <=> H+ + NADH + 3,4-Dihydroxymandelaldehyde in the cytosol. 3,4-Dihydroxyphenylethyleneglycol:NAD+ oxidoreductase (EC 1.1.1.1), encoded by MYb71_1_142 or MYb71_1_210.
- H2O + NAD + 3,4-Dihydroxymandelaldehyde <=> 2 H+ + NADH + Dihydroxymandelic acid in the cytosol. 3,4-Dihydroxymandelaldehyde:NAD+ oxidoreductase (EC 1.2.1.3), encoded by MYb71_1_2085 or MYb71_1_209 or MYb71_1_2136 or MYb71_1_215 or MYb71_1_2166 or MYb71_1_2357 or MYb71_1_2579 or MYb71_1_410 or MYb71_1_601 or MYb71_1_948 or MYb71_2_1016 or MYb71_2_1409 or MYb71_2_1903 or MYb71_2_2012 or MYb71_2_2113 or MYb71_2_260 or MYb71_2_451 or MYb71_2_757 or MYb71_2_917.
- H2O + NADP + 3,4-Dihydroxymandelaldehyde <=> 2 H+ + NADPH + Dihydroxymandelic acid in the cytosol. 3,4-Dihydroxymandelaldehyde:NADP+ oxidoreductase (EC 1.2.1.5), encoded by MYb71_1_1947 or MYb71_1_209 or MYb71_1_2136 or MYb71_1_215 or MYb71_1_2166 or MYb71_1_2357 or MYb71_1_2579 or MYb71_1_410 or MYb71_1_601 or MYb71_1_948 or MYb71_2_1016 or MYb71_2_1409 or MYb71_2_1903 or MYb71_2_2012 or MYb71_2_2113 or MYb71_2_260 or MYb71_2_451 or MYb71_2_757 or MYb71_2_917.
- H2O + NAD + 3-Methoxy-4-hydroxyphenylacetaldehyde <=> 2 H+ + NADH + Homovanillate in the cytosol. 3-Methoxy-4-hydroxyphenylacetaldehyde:NAD+ oxidoreductase (EC 1.2.1.5), encoded by MYb71_1_1947 or MYb71_1_209 or MYb71_1_2136 or MYb71_1_215 or MYb71_1_2166 or MYb71_1_2357 or MYb71_1_2579 or MYb71_1_410 or MYb71_1_601 or MYb71_1_948 or MYb71_2_1016 or MYb71_2_1409 or MYb71_2_1903 or MYb71_2_2012 or MYb71_2_2113 or MYb71_2_260 or MYb71_2_451 or MYb71_2_757 or MYb71_2_917.
- H2O + NADP + 3-Methoxy-4-hydroxyphenylacetaldehyde <=> 2 H+ + NADPH + Homovanillate in the cytosol. 3-Methoxy-4-hydroxyphenylacetaldehyde:NADP+ oxidoreductase (EC 1.2.1.5), encoded by MYb71_1_1947 or MYb71_1_209 or MYb71_1_2136 or MYb71_1_215 or MYb71_1_2166 or MYb71_1_2357 or MYb71_1_2579 or MYb71_1_410 or MYb71_1_601 or MYb71_1_948 or MYb71_2_1016 or MYb71_2_1409 or MYb71_2_1903 or MYb71_2_2012 or MYb71_2_2113 or MYb71_2_260 or MYb71_2_451 or MYb71_2_757 or MYb71_2_917.
- H2O + NAD + 3-Methoxy-4-hydroxyphenylglycolaldehyde <=> 2 H+ + NADH + Vanillylmandelic acid in the cytosol. 3-Methoxy-4-hydroxyphenylglycolaldehyde:NAD+ oxidoreductase (EC 1.2.1.3), encoded by MYb71_1_2085 or MYb71_1_209 or MYb71_1_2136 or MYb71_1_215 or MYb71_1_2166 or MYb71_1_2357 or MYb71_1_2579 or MYb71_1_410 or MYb71_1_601 or MYb71_1_948 or MYb71_2_1016 or MYb71_2_1409 or MYb71_2_1903 or MYb71_2_2012 or MYb71_2_2113 or MYb71_2_260 or MYb71_2_451 or MYb71_2_757 or MYb71_2_917.
- H2O + NADP + 3-Methoxy-4-hydroxyphenylglycolaldehyde <=> 2 H+ + NADPH + Vanillylmandelic acid in the cytosol. 3-Methoxy-4-hydroxyphenylglycolaldehyde:NADP+ oxidoreductase (EC 1.2.1.5), encoded by MYb71_1_1947 or MYb71_1_209 or MYb71_1_2136 or MYb71_1_215 or MYb71_1_2166 or MYb71_1_2357 or MYb71_1_2579 or MYb71_1_410 or MYb71_1_601 or MYb71_1_948 or MYb71_2_1016 or MYb71_2_1409 or MYb71_2_1903 or MYb71_2_2012 or MYb71_2_2113 or MYb71_2_260 or MYb71_2_451 or MYb71_2_757 or MYb71_2_917.
- H2O + NAD + Methylimidazoleacetaldehyde <=> 2 H+ + NADH + Methylimidazoleacetate in the cytosol. 3-Methylimidazole acetaldehyde:NAD+ oxidoreductase (EC 1.2.1.5), encoded by MYb71_1_1947 or MYb71_1_209 or MYb71_1_2136 or MYb71_1_215 or MYb71_1_2166 or MYb71_1_2357 or MYb71_1_2579 or MYb71_1_410 or MYb71_1_601 or MYb71_1_948 or MYb71_2_1016 or MYb71_2_1409 or MYb71_2_1903 or MYb71_2_2012 or MYb71_2_2113 or MYb71_2_260 or MYb71_2_451 or MYb71_2_757 or MYb71_2_917.
- NAD + Isoamyl alcohol <=> H+ + NADH + 3-Methylbutanal in the cytosol. 3-Methylbutanol:NAD(P) oxidoreductase (EC 1.1.1.1), encoded by MYb71_1_142 or MYb71_1_210.
- NAD + 1-Naphthalenemethanol <=> H+ + NADH + 1-Naphthaldehyde in the cytosol. 1-hydroxymethylnaphthalene:NAD+ oxidoreductase (EC 1.1.1.1), encoded by MYb71_1_142 or MYb71_1_210.
- NAD + (2-Naphthyl)methanol <=> H+ + NADH + 2-Naphthaldehyde in the cytosol. (2-naphthyl)methanol:NAD+ oxidoreductase (EC 1.1.1.1), encoded by MYb71_1_142 or MYb71_1_210.
- NAD + Chloral hydrate => 2 H+ + NADH + Trichloroacetate in the cytosol. Chloral:NAD(P)+ oxidoreductase (EC 1.2.1.5), encoded by MYb71_1_1947 or MYb71_1_209 or MYb71_1_2136 or MYb71_1_215 or MYb71_1_2166 or MYb71_1_2357 or MYb71_1_2579 or MYb71_1_410 or MYb71_1_601 or MYb71_1_948 or MYb71_2_1016 or MYb71_2_1409 or MYb71_2_1903 or MYb71_2_2012 or MYb71_2_2113 or MYb71_2_260 or MYb71_2_451 or MYb71_2_757 or MYb71_2_917.
- H+ + NADH + Chloral hydrate => H2O + NAD + Trichloroethanol in the cytosol. Trichloroethanol:NAD+ oxidoreductase (EC 1.1.1.1), encoded by MYb71_1_142 or MYb71_1_210.
- H2O + NAD + Butanal => 2 H+ + NADH + Butyrate in the cytosol. aldehyde dehydrogenase [NAD(P)+] (EC 1.2.1.5), encoded by MYb71_1_1947 or MYb71_1_209 or MYb71_1_2136 or MYb71_1_215 or MYb71_1_2166 or MYb71_1_2357 or MYb71_1_2579 or MYb71_1_410 or MYb71_1_601 or MYb71_1_948 or MYb71_2_1016 or MYb71_2_1409 or MYb71_2_1903 or MYb71_2_2012 or MYb71_2_2113 or MYb71_2_260 or MYb71_2_451 or MYb71_2_757 or MYb71_2_917.
- H2O + NADP + Indoleacetaldehyde <=> 2 H+ + NADPH + Indoleacetate in the cytosol. aldehyde dehydrogenase (indole-3-acetaldehyde, NADP), mitochondrial (EC 1.2.1.5), encoded by MYb71_1_1947 or MYb71_1_209 or MYb71_1_2136 or MYb71_1_215 or MYb71_1_2166 or MYb71_1_2357 or MYb71_1_2579 or MYb71_1_410 or MYb71_1_601 or MYb71_1_948 or MYb71_2_1016 or MYb71_2_1409 or MYb71_2_1903 or MYb71_2_2012 or MYb71_2_2113 or MYb71_2_260 or MYb71_2_451 or MYb71_2_757 or MYb71_2_917.
- H2O + NAD + Decanal <=> 2 H+ + NADH + Decanoate in the cytosol. aldehyde dehydrogenase [NAD(P)+] (EC 1.2.1.5), encoded by MYb71_1_1947 or MYb71_1_209 or MYb71_1_2136 or MYb71_1_215 or MYb71_1_2166 or MYb71_1_2357 or MYb71_1_2579 or MYb71_1_410 or MYb71_1_601 or MYb71_1_948 or MYb71_2_1016 or MYb71_2_1409 or MYb71_2_1903 or MYb71_2_2012 or MYb71_2_2113 or MYb71_2_260 or MYb71_2_451 or MYb71_2_757 or MYb71_2_917.
- H2O + NAD + Dodecanal <=> 2 H+ + NADH + ddca in the cytosol. aldehyde dehydrogenase [NAD(P)+] (EC 1.2.1.5), encoded by MYb71_1_1947 or MYb71_1_209 or MYb71_1_2136 or MYb71_1_215 or MYb71_1_2166 or MYb71_1_2357 or MYb71_1_2579 or MYb71_1_410 or MYb71_1_601 or MYb71_1_948 or MYb71_2_1016 or MYb71_2_1409 or MYb71_2_1903 or MYb71_2_2012 or MYb71_2_2113 or MYb71_2_260 or MYb71_2_451 or MYb71_2_757 or MYb71_2_917.
- H2O + NAD + tetradecanal <=> 2 H+ + NADH + Myristic acid in the cytosol. aldehyde dehydrogenase [NAD(P)+] (EC 1.2.1.5), encoded by MYb71_1_1947 or MYb71_1_209 or MYb71_1_2136 or MYb71_1_215 or MYb71_1_2166 or MYb71_1_2357 or MYb71_1_2579 or MYb71_1_410 or MYb71_1_601 or MYb71_1_948 or MYb71_2_1016 or MYb71_2_1409 or MYb71_2_1903 or MYb71_2_2012 or MYb71_2_2113 or MYb71_2_260 or MYb71_2_451 or MYb71_2_757 or MYb71_2_917.
- H2O + NAD + pentanal <=> 2 H+ + NADH + Valerate in the cytosol. aldehyde dehydrogenase [NAD(P)+] (EC 1.2.1.5), encoded by MYb71_1_1947 or MYb71_1_209 or MYb71_1_2136 or MYb71_1_215 or MYb71_1_2166 or MYb71_1_2357 or MYb71_1_2579 or MYb71_1_410 or MYb71_1_601 or MYb71_1_948 or MYb71_2_1016 or MYb71_2_1409 or MYb71_2_1903 or MYb71_2_2012 or MYb71_2_2113 or MYb71_2_260 or MYb71_2_451 or MYb71_2_757 or MYb71_2_917.
- H2O + NAD + hexanal <=> 2 H+ + NADH + Hexanoate in the cytosol. aldehyde dehydrogenase [NAD(P)+] (EC 1.2.1.5), encoded by MYb71_1_1947 or MYb71_1_209 or MYb71_1_2136 or MYb71_1_215 or MYb71_1_2166 or MYb71_1_2357 or MYb71_1_2579 or MYb71_1_410 or MYb71_1_601 or MYb71_1_948 or MYb71_2_1016 or MYb71_2_1409 or MYb71_2_1903 or MYb71_2_2012 or MYb71_2_2113 or MYb71_2_260 or MYb71_2_451 or MYb71_2_757 or MYb71_2_917.
- H2O + NAD + Heptanal <=> 2 H+ + NADH + HPA in the cytosol. aldehyde dehydrogenase [NAD(P)+] (EC 1.2.1.5), encoded by MYb71_1_1947 or MYb71_1_209 or MYb71_1_2136 or MYb71_1_215 or MYb71_1_2166 or MYb71_1_2357 or MYb71_1_2579 or MYb71_1_410 or MYb71_1_601 or MYb71_1_948 or MYb71_2_1016 or MYb71_2_1409 or MYb71_2_1903 or MYb71_2_2012 or MYb71_2_2113 or MYb71_2_260 or MYb71_2_451 or MYb71_2_757 or MYb71_2_917.
- H2O + NAD + nonanal <=> 2 H+ + NADH + Nonanoate in the cytosol. aldehyde dehydrogenase [NAD(P)+] (EC 1.2.1.5), encoded by MYb71_1_1947 or MYb71_1_209 or MYb71_1_2136 or MYb71_1_215 or MYb71_1_2166 or MYb71_1_2357 or MYb71_1_2579 or MYb71_1_410 or MYb71_1_601 or MYb71_1_948 or MYb71_2_1016 or MYb71_2_1409 or MYb71_2_1903 or MYb71_2_2012 or MYb71_2_2113 or MYb71_2_260 or MYb71_2_451 or MYb71_2_757 or MYb71_2_917.
- H+ + NADH + Aldophosphamide <=> NAD + Alcophosphamide in the cytosol. alcophosphamide:NAD+ oxidoreductase (EC 1.1.1.1), encoded by MYb71_1_142 or MYb71_1_210.
- H2O + NAD + Aldophosphamide <=> 2 H+ + NADH + Carboxyphosphamide in the cytosol. carboxyphosphamide:NAD+ oxidoreductase (EC 1.2.1.5), encoded by MYb71_1_1947 or MYb71_1_209 or MYb71_1_2136 or MYb71_1_215 or MYb71_1_2166 or MYb71_1_2357 or MYb71_1_2579 or MYb71_1_410 or MYb71_1_601 or MYb71_1_948 or MYb71_2_1016 or MYb71_2_1409 or MYb71_2_1903 or MYb71_2_2012 or MYb71_2_2113 or MYb71_2_260 or MYb71_2_451 or MYb71_2_757 or MYb71_2_917.
- H2O + NADP + Aldophosphamide <=> 2 H+ + NADPH + Carboxyphosphamide in the cytosol. carboxyphosphamide:NADP+ oxidoreductase (EC 1.2.1.5), encoded by MYb71_1_1947 or MYb71_1_209 or MYb71_1_2136 or MYb71_1_215 or MYb71_1_2166 or MYb71_1_2357 or MYb71_1_2579 or MYb71_1_410 or MYb71_1_601 or MYb71_1_948 or MYb71_2_1016 or MYb71_2_1409 or MYb71_2_1903 or MYb71_2_2012 or MYb71_2_2113 or MYb71_2_260 or MYb71_2_451 or MYb71_2_757 or MYb71_2_917.
- NAD + 2-Phenyl-1,3-propanediol monocarbamate <=> H+ + NADH + 3-Carbamoyl-2-phenylpropionaldehyde in the cytosol. 2-phenyl-1,3-propanediol monocarbamate:NAD+ oxidoreductase (EC 1.1.1.1), encoded by MYb71_1_142 or MYb71_1_210.
- H2O + NAD + 3-Carbamoyl-2-phenylpropionaldehyde <=> 2 H+ + NADH + 3-Carbamoyl-2-phenylpropionic acid in the cytosol. 3-carbamoyl-2-phenylpropionaldehyde:NAD+ oxidoreductase (EC 1.2.1.5), encoded by MYb71_1_1947 or MYb71_1_209 or MYb71_1_2136 or MYb71_1_215 or MYb71_1_2166 or MYb71_1_2357 or MYb71_1_2579 or MYb71_1_410 or MYb71_1_601 or MYb71_1_948 or MYb71_2_1016 or MYb71_2_1409 or MYb71_2_1903 or MYb71_2_2012 or MYb71_2_2113 or MYb71_2_260 or MYb71_2_451 or MYb71_2_757 or MYb71_2_917.
- NAD + 4-Hydroxy-5-phenyltetrahydro-1,3-oxazin-2-one <=> H+ + NADH + 5-Phenyl-1,3-oxazinane-2,4-dione in the cytosol. 4-hydroxy-5-phenyltetrahydro-1,3-oxazin-2-one:NAD+ oxidoreductase (EC 1.1.1.1), encoded by MYb71_1_142 or MYb71_1_210.
- NAD + trans-3-Chloro-2-propene-1-ol <=> H+ + NADH + 3-Chloroallyl aldehyde in the cytosol. trans-3-Chloro-2-propene-1-ol:NAD+ oxidoreductase (EC 1.1.1.1), encoded by MYb71_1_142 or MYb71_1_210.
- NAD + cis-3-Chloro-2-propene-1-ol <=> H+ + NADH + cis-3-Chloroallyl aldehyde in the cytosol. cis-3-Chloro-2-propene-1-ol:NAD+ oxidoreductase (EC 1.1.1.1), encoded by MYb71_1_142 or MYb71_1_210.

Genes: MYb71_1_2085, MYb71_1_209, MYb71_1_2136, MYb71_1_215, MYb71_1_2166, MYb71_1_2357, MYb71_1_2579, MYb71_1_410, MYb71_1_601, MYb71_1_948, MYb71_2_1016, MYb71_2_1409, MYb71_2_1903, MYb71_2_2012, MYb71_2_2113, MYb71_2_260, MYb71_2_451, MYb71_2_757, MYb71_2_917, MYb71_1_142, MYb71_1_210, MYb71_1_1519, MYb71_1_2144, MYb71_2_1725, MYb71_2_1805, MYb71_3_164, MYb71_1_1947